A KEGG organism pathway
Organism: Neomoorella thermoacetica DSM 521 (Prokaryotes > Bacteria > Clostridia > Neomoorella)
Genes are placed on KEGG's reference pathway by orthology. The organism may not use every step.

[Reaction sequence 1]
Step 1: D-Fructose 6-phosphate + D-Glyceraldehyde 3-phosphate <=> D-Erythrose 4-phosphate + D-Xylulose 5-phosphate (R01067, EC 2.2.1.1). Catalysed by transketolase: tkt (MOTHE_c02500), dxs1 (MOTHE_c02510).
Step 2: D-Erythrose 4-phosphate + D-Fructose 6-phosphate <=> Sedoheptulose 7-phosphate + D-Glyceraldehyde 3-phosphate. Sedoheptulose 7-phosphate + D-Glyceraldehyde 3-phosphate <=> D-Erythrose 4-phosphate + D-Fructose 6-phosphate (R08575, EC 2.2.1.2). Catalysed by transaldolase: tal (MOTHE_c24820).
Step 3: Sedoheptulose 7-phosphate + D-Glyceraldehyde 3-phosphate <=> D-Ribose 5-phosphate + D-Xylulose 5-phosphate (R01641, EC 2.2.1.1). Catalysed by transketolase: tkt, dxs1.
Step 4: D-Xylulose 5-phosphate <=> D-Ribulose 5-phosphate. D-Ribulose 5-phosphate <=> D-Xylulose 5-phosphate (R01529, EC 5.1.3.1). Catalysed by ribulose-phosphate 3-epimerase: rpe (MOTHE_c08670).
Step 5: D-Ribulose 5-phosphate <=> D-Ribose 5-phosphate. D-Ribose 5-phosphate <=> D-Ribulose 5-phosphate (R01056, EC 5.3.1.6). Catalysed by ribose 5-phosphate isomerase B: ywlF (MOTHE_c24710).

[Reaction sequence 2 (genes listed for only part of it)]
Step 1: beta-D-Glucose 6-phosphate => D-Glucono-1,5-lactone 6-phosphate. beta-D-Glucose 6-phosphate + NADP+ <=> D-Glucono-1,5-lactone 6-phosphate + NADPH + H+ (R02736, EC 1.1.1.363, 1.1.1.49). Catalysed by glucose-6-phosphate 1-dehydrogenase: zwf (MOTHE_c23730). Alternatively: beta-D-Glucose 6-phosphate + NAD+ <=> D-Glucono-1,5-lactone 6-phosphate + NADH + H+ (R10907, EC 1.1.1.363). Catalysed by glucose-6-phosphate 1-dehydrogenase: zwf.
Step 2: D-Glucono-1,5-lactone 6-phosphate => 6-Phospho-D-gluconate. Reaction R02035. No gene is listed for this step.
Step 3: 6-Phospho-D-gluconate => D-Ribulose 5-phosphate. 6-Phospho-D-gluconate + NADP+ <=> D-Ribulose 5-phosphate + CO2 + NADPH + H+ (R01528, EC 1.1.1.44). Catalysed by 6-phosphogluconate dehydrogenase: gntZ (MOTHE_c12640). Alternatively: 6-Phospho-D-gluconate + NAD+ <=> D-Ribulose 5-phosphate + CO2 + NADH + H+ (R10221, EC 1.1.1.343). Catalysed by 6-phosphogluconate dehydrogenase: gntZ.
Step 4: D-Ribulose 5-phosphate <=> D-Xylulose 5-phosphate. Reaction R01529 (rpe), as in step 4 of reaction sequence 1.
Step 5: From the product of step 3: D-Ribulose 5-phosphate <=> D-Ribose 5-phosphate. Reaction R01056 (ywlF), as in step 5 of reaction sequence 1.
Step 6: D-Ribose 5-phosphate + D-Xylulose 5-phosphate <=> Sedoheptulose 7-phosphate + D-Glyceraldehyde 3-phosphate. Reaction R01641 (tkt, dxs1), as in step 3 of reaction sequence 1.
Step 7: Sedoheptulose 7-phosphate + D-Glyceraldehyde 3-phosphate <=> D-Erythrose 4-phosphate + D-Fructose 6-phosphate. Reaction R08575 (tal), as in step 2 of reaction sequence 1.
Step 8: D-Erythrose 4-phosphate + D-Xylulose 5-phosphate <=> D-Fructose 6-phosphate + D-Glyceraldehyde 3-phosphate. Reaction R01067 (tkt, dxs1), as in step 1 of reaction sequence 1.
Step 9: D-Fructose 6-phosphate <=> alpha-D-Glucose 6-phosphate. alpha-D-Glucose 6-phosphate <=> D-Fructose 6-phosphate (R13199, EC 5.3.1.9). Catalysed by glucose-6-phosphate isomerase, archaeal: pgiA (MOTHE_c04480); glucose/mannose-6-phosphate isomerase: MOTHE_c05600.
Step 10: alpha-D-Glucose 6-phosphate <=> beta-D-Glucose 6-phosphate (R02739, EC 5.3.1.9). Catalysed by glucose-6-phosphate isomerase, archaeal: pgiA; glucose/mannose-6-phosphate isomerase: MOTHE_c05600.

[Reaction sequence 3 (genes listed for only part of it)]
Step 1: D-Ribulose 5-phosphate + Formaldehyde <=> D-arabino-Hex-3-ulose 6-phosphate. Reaction R05338. No gene is listed for this step.
Step 2: D-arabino-Hex-3-ulose 6-phosphate <=> D-Fructose 6-phosphate. Reaction R05339. No gene is listed for this step.
Step 3: D-Fructose 6-phosphate => D-Fructose 1,6-bisphosphate. ATP + D-Fructose 6-phosphate <=> ADP + D-Fructose 1,6-bisphosphate (R00756, EC 2.7.1.11). Catalysed by 6-phosphofructokinase 1: pfkA (MOTHE_c19000); ATP-dependent phosphofructokinase / diphosphate-dependent phosphofructokinase: pfkA11 (MOTHE_c12130), pfkA12 (MOTHE_c17490).
Step 4: D-Fructose 1,6-bisphosphate <=> D-Glyceraldehyde 3-phosphate. D-Fructose 1,6-bisphosphate <=> Glycerone phosphate + D-Glyceraldehyde 3-phosphate (R01068, EC 4.1.2.13). Catalysed by fructose 1,6-bisphosphate aldolase/phosphatase: MOTHE_c23350; fructose-bisphosphate aldolase, class II: fba (MOTHE_c24840).

[Further reactions]
* 2-Dehydro-3-deoxy-6-phospho-D-gluconate <=> D-Glyceraldehyde 3-phosphate + Pyruvate (R05605, EC 4.1.2.14). Catalysed by 2-dehydro-3-deoxyphosphogluconate aldolase / (4S)-4-hydroxy-2-oxoglutarate aldolase: kdgA (MOTHE_c03560).
* D-Ribose 5-phosphate <=> 5-Phospho-alpha-D-ribose 1-diphosphate. ATP + D-Ribose 5-phosphate <=> AMP + 5-Phospho-alpha-D-ribose 1-diphosphate (R01049, EC 2.7.6.1). Catalysed by ribose-phosphate pyrophosphokinase: prs (MOTHE_c00800).
* D-Glyceraldehyde => D-Glycerate. D-Glyceraldehyde + H2O + Oxidized ferredoxin <=> D-Glycerate + H+ + Reduced ferredoxin (R08571, EC 1.2.7.5). Catalysed by aldehyde:ferredoxin oxidoreductase: MOTHE_c01660, ydhV1 (MOTHE_c06620), ydhV2 (MOTHE_c23710).
* 2-Dehydro-3-deoxy-D-gluconate => 2-Dehydro-3-deoxy-6-phospho-D-gluconate. ATP + 2-Dehydro-3-deoxy-D-gluconate <=> ADP + 2-Dehydro-3-deoxy-6-phospho-D-gluconate (R01541, EC 2.7.1.45). Catalysed by 2-dehydro-3-deoxygluconokinase: kdgK1 (MOTHE_c03550).
* D-Fructose 6-phosphate <=> D-Fructose 1,6-bisphosphate. Diphosphate + D-Fructose 6-phosphate <=> Orthophosphate + D-Fructose 1,6-bisphosphate (R00764, EC 2.7.1.90). Catalysed by ATP-dependent phosphofructokinase / diphosphate-dependent phosphofructokinase: pfkA11, pfkA12.
* D-Fructose 1,6-bisphosphate => D-Fructose 6-phosphate. D-Fructose 1,6-bisphosphate + H2O <=> D-Fructose 6-phosphate + Orthophosphate (R00762, EC 3.1.3.11). Catalysed by fructose 1,6-bisphosphate aldolase/phosphatase: MOTHE_c23350.
* alpha-D-Glucose 6-phosphate <=> beta-D-Fructose 6-phosphate (R02740, EC 5.3.1.9). Catalysed by glucose-6-phosphate isomerase, archaeal: pgiA; glucose/mannose-6-phosphate isomerase: MOTHE_c05600.
* alpha-D-Ribose 1-phosphate <=> D-Ribose 5-phosphate (R01057, EC 5.4.2.7). Catalysed by phosphopentomutase: deoB (MOTHE_c14900).
* 2-Deoxy-D-ribose 1-phosphate <=> 2-Deoxy-D-ribose 5-phosphate (R02749, EC 5.4.2.7). Catalysed by phosphopentomutase: deoB.

The pathway described above: Pentose phosphate pathway - Neomoorella thermoacetica DSM 521
KEGG pathway mtho00030
Class: Metabolism > Carbohydrate metabolism

[Modules complete in this genome]
* PRPP biosynthesis, ribose-5P => PRPP (M00005)
* Pentose phosphate pathway, non-oxidative phase, fructose-6P => ribose-5P (M00007)
